Biosynthesis of cofactors - Trematomus bernacchii (emerald rockcod)
KEGG pathway tben01240
Organism: Trematomus bernacchii (emerald rockcod) (Eukaryotes > Animals > Fishes > other Teleostei)
Derived from the reference map by orthology, which does not show that the pathway is active here.
Class: Pathway map

[Heme biosynthesis, animals and fungi, glycine => heme (module M00868, complete in this genome)]
Step 1: Glycine => 5-Aminolevulinate. Succinyl-CoA + Glycine <=> 5-Aminolevulinate + CoA + CO2 (R00830, EC 2.3.1.37). Catalysed by 5-aminolevulinate synthase: 117479439, alas1 (117486524), alas2 (117494187).
Step 2: 5-Aminolevulinate => Porphobilinogen. 2 5-Aminolevulinate <=> Porphobilinogen + 2 H2O (R00036, EC 4.2.1.24). Catalysed by porphobilinogen synthase: alad (117478934).
Step 3: Porphobilinogen => Hydroxymethylbilane. 4 Porphobilinogen + H2O <=> Hydroxymethylbilane + 4 Ammonia (R00084, EC 2.5.1.61). Catalysed by hydroxymethylbilane synthase: 117468714.
Step 4: Hydroxymethylbilane => Uroporphyrinogen III. Hydroxymethylbilane <=> Uroporphyrinogen III + H2O (R03165, EC 4.2.1.75). Catalysed by uroporphyrinogen-III synthase: uros (117473812).
Step 5: Uroporphyrinogen III => Coproporphyrinogen III. Uroporphyrinogen III <=> Coproporphyrinogen III + 4 CO2 (R03197, EC 4.1.1.37). Catalysed by uroporphyrinogen decarboxylase: urod (117488973).
Step 6: Coproporphyrinogen III => Protoporphyrinogen IX. Coproporphyrinogen III + Oxygen <=> Protoporphyrinogen IX + 2 CO2 + 2 H2O (R03220, EC 1.3.3.3). Catalysed by coproporphyrinogen III oxidase: cpox (117495454).
Step 7: Protoporphyrinogen IX => Protoporphyrin. Protoporphyrinogen IX + 3 Oxygen <=> Protoporphyrin + 3 Hydrogen peroxide (R03222, EC 1.3.3.4). Catalysed by protoporphyrinogen/coproporphyrinogen III oxidase: ppox (117470729).
Step 8: Protoporphyrin => Heme. Protoporphyrin + Fe2+ <=> Heme + 2 H+ (R00310, EC 4.98.1.1). Catalysed by protoporphyrin/coproporphyrin ferrochelatase: fech (117478903).

[NAD biosynthesis, tryptophan => quinolinate => NAD (module M00912, complete in this genome)]
Step 1: L-Tryptophan => L-Formylkynurenine. L-Tryptophan + Oxygen <=> L-Formylkynurenine (R00678, EC 1.13.11.11, 1.13.11.52). Catalysed by tryptophan 2,3-dioxygenase: tdo2a (117490926); indoleamine 2,3-dioxygenase: ido1 (117496919), 117499780.
Step 2: L-Formylkynurenine => L-Kynurenine. L-Formylkynurenine + H2O <=> Formate + L-Kynurenine (R01959, EC 3.5.1.9). Catalysed by arylformamidase: afmid (117474830).
Step 3: L-Kynurenine => 3-Hydroxy-L-kynurenine. L-Kynurenine + Oxygen + NADPH + H+ <=> 3-Hydroxy-L-kynurenine + NADP+ + H2O (R01960, EC 1.14.13.9). Catalysed by kynurenine 3-monooxygenase: 117475637.
Step 4: 3-Hydroxy-L-kynurenine => 3-Hydroxyanthranilate. 3-Hydroxy-L-kynurenine + H2O <=> 3-Hydroxyanthranilate + L-Alanine (R02668, EC 3.7.1.3). Catalysed by kynureninase: kynu (117499120).
Step 5: 3-Hydroxyanthranilate => 2-Amino-3-carboxymuconate semialdehyde. 3-Hydroxyanthranilate + Oxygen <=> 2-Amino-3-carboxymuconate semialdehyde (R02665, EC 1.13.11.6). Catalysed by 3-hydroxyanthranilate 3,4-dioxygenase: haao (117476250).
Step 6: 2-Amino-3-carboxymuconate semialdehyde => Quinolinate. Quinolinate + H2O <=> 2-Amino-3-carboxymuconate semialdehyde (R04293). Non-enzymatic.
Step 7: Quinolinate => Nicotinate D-ribonucleotide. Nicotinate D-ribonucleotide + Diphosphate + CO2 <=> Quinolinate + 5-Phospho-alpha-D-ribose 1-diphosphate (R03348, EC 2.4.2.19). Catalysed by nicotinate-nucleotide pyrophosphorylase (carboxylating): 117481752.
Step 8: Nicotinate D-ribonucleotide => Deamino-NAD+. ATP + Nicotinate D-ribonucleotide <=> Diphosphate + Deamino-NAD+ (R03005, EC 2.7.7.1, 2.7.7.18). Catalysed by nicotinamide mononucleotide adenylyltransferase: 117488585, 117494197, nmnat2 (117496331).
Step 9: Deamino-NAD+ => NAD+. ATP + Deamino-NAD+ + L-Glutamine + H2O <=> AMP + Diphosphate + NAD+ + L-Glutamate (R00257, EC 6.3.5.1). Catalysed by NAD+ synthase (glutamine-hydrolysing): nadsyn1 (117491139).

[Ubiquinone biosynthesis, eukaryotes, 4-hydroxybenzoate + polyprenyl-PP => ubiquinone (module M00128, complete in this genome)]
Step 1: 4-Hydroxybenzoate + all-trans-Polyprenyl diphosphate => 4-Hydroxy-3-polyprenylbenzoate. all-trans-Polyprenyl diphosphate + 4-Hydroxybenzoate <=> 4-Hydroxy-3-polyprenylbenzoate + Diphosphate (R05000, EC 2.5.1.39). Catalysed by 4-hydroxybenzoate polyprenyltransferase: coq2 (117472393).
Step 2: 4-Hydroxy-3-polyprenylbenzoate => 3,4-Dihydroxy-5-polyprenylbenzoate. 4-Hydroxy-3-polyprenylbenzoate + 2 Reduced [2Fe-2S] ferredoxin + Oxygen + 2 H+ <=> 3,4-Dihydroxy-5-polyprenylbenzoate + 2 Oxidized [2Fe-2S] ferredoxin + H2O (R08770, EC 1.14.15.45). Catalysed by 4-hydroxy-3-polyprenylbenzoate 5-hydroxylase / 2-methoxy-6-polyprenylphenol 4-hydroxylase: coq6 (117478107).
Step 3: 3,4-Dihydroxy-5-polyprenylbenzoate => 3-Methoxy-4-hydroxy-5-polyprenylbenzoate. 3,4-Dihydroxy-5-polyprenylbenzoate + S-Adenosyl-L-methionine <=> 3-Methoxy-4-hydroxy-5-polyprenylbenzoate + S-Adenosyl-L-homocysteine (R08771, EC 2.1.1.114). Catalysed by polyprenyldihydroxybenzoate methyltransferase / 3-demethylubiquinol 3-O-methyltransferase: coq3 (117480552).
Step 4: 3-Methoxy-4-hydroxy-5-polyprenylbenzoate => 2-Polyprenyl-6-methoxyphenol. 3-Methoxy-4-hydroxy-5-polyprenylbenzoate <=> 2-Polyprenyl-6-methoxyphenol + CO2 (R08772, EC 4.1.1.130). Catalysed by 4-hydroxy-3-methoxy-5-polyprenylbenzoate decarboxylase: coq4 (117476523).
Step 5: 2-Polyprenyl-6-methoxyphenol => 2-Methoxy-6-all-trans-polyprenyl-1,4-benzoquinol. 2-Polyprenyl-6-methoxyphenol + 2 Reduced [2Fe-2S] ferredoxin + Oxygen + 2 H+ <=> 2-Methoxy-6-all-trans-polyprenyl-1,4-benzoquinol + 2 Oxidized [2Fe-2S] ferredoxin + H2O (R13426, EC 1.14.15.46). Catalysed by 4-hydroxy-3-polyprenylbenzoate 5-hydroxylase / 2-methoxy-6-polyprenylphenol 4-hydroxylase: coq6.
Step 6: 2-Methoxy-6-all-trans-polyprenyl-1,4-benzoquinol => 5-Methoxy-2-methyl-3-(all-trans-polyprenyl)benzene-1,4-diol. S-Adenosyl-L-methionine + 2-Methoxy-6-all-trans-polyprenyl-1,4-benzoquinol <=> S-Adenosyl-L-homocysteine + 5-Methoxy-2-methyl-3-(all-trans-polyprenyl)benzene-1,4-diol (R09737, EC 2.1.1.201). Catalysed by 2-methoxy-6-polyprenyl-1,4-benzoquinol methylase: coq5 (117473165).
Step 7: 5-Methoxy-2-methyl-3-(all-trans-polyprenyl)benzene-1,4-diol => 2-Polyprenyl-3-methyl-6-methoxy-1,4-benzoquinone. Reaction R13456. No gene is listed for this step.
Step 8: 2-Polyprenyl-3-methyl-6-methoxy-1,4-benzoquinone => 2-Polyprenyl-3-methyl-5-hydroxy-6-methoxy-1,4-benzoquinone. 2-Polyprenyl-3-methyl-6-methoxy-1,4-benzoquinone + NADH + Oxygen <=> 2-Polyprenyl-3-methyl-5-hydroxy-6-methoxy-1,4-benzoquinone + NAD+ + H2O (R13408, EC 1.14.13.253). Catalysed by 3-demethoxyubiquinone 3-hydroxylase (NADH): coq7 (117483270).
Step 9: 2-Polyprenyl-3-methyl-5-hydroxy-6-methoxy-1,4-benzoquinone => Ubiquinone. 2-Polyprenyl-3-methyl-5-hydroxy-6-methoxy-1,4-benzoquinone + S-Adenosyl-L-methionine <=> Ubiquinone + S-Adenosyl-L-homocysteine (R08781, EC 2.1.1.64). Catalysed by polyprenyldihydroxybenzoate methyltransferase / 3-demethylubiquinol 3-O-methyltransferase: coq3.

[Adenine ribonucleotide biosynthesis, IMP => ADP,ATP (module M00049, complete in this genome)]
Step 1: IMP => N6-(1,2-Dicarboxyethyl)-AMP. GTP + IMP + L-Aspartate <=> GDP + Orthophosphate + N6-(1,2-Dicarboxyethyl)-AMP (R01135, EC 6.3.4.4). Catalysed by adenylosuccinate synthase: adss1 (117477281), adss2 (117499750), adss2l (117499752).
Step 2: N6-(1,2-Dicarboxyethyl)-AMP => AMP. N6-(1,2-Dicarboxyethyl)-AMP <=> Fumarate + AMP (R01083, EC 4.3.2.2). Catalysed by adenylosuccinate lyase: adsl (117493126).
Step 3: AMP => ADP. ATP + AMP <=> 2 ADP (R00127, EC 2.7.4.3). Catalysed by adenylate kinase: ak1 (117476424), ak2 (117478120), ak8 (117485204), 117486061, ak7b (117486332), ak4 (117495714), ak5 (117500320); adenylate kinase: ak6 (117472792); adenylate/nucleoside-diphosphate kinase: ak9 (117493263). Alternatively: Nucleoside triphosphate + AMP <=> NDP + ADP (R00333, EC 2.7.4.10). Catalysed by nucleoside-triphosphate--adenylate kinase: ak3 (117476412).
Step 4: ADP => ATP. ATP + NDP <=> ADP + Nucleoside triphosphate (R00331, EC 2.7.4.6). Catalysed by nucleoside-diphosphate kinase: 117484704, nme3 (117492190), nme4 (117492662), 117493553, nme6 (117493571), nme7 (117497724); adenylate/nucleoside-diphosphate kinase: ak9.

[Pyrimidine ribonucleotide biosynthesis, UMP => UDP/UTP,CDP/CTP (module M00052, complete in this genome)]
Step 1: UMP <=> UDP. ATP + UMP <=> ADP + UDP (R00158, EC 2.7.4.14). Catalysed by UMP-CMP kinase: cmpk1 (117488974); UMP-CMP kinase 2, mitochondrial: cmpk2 (117468884).
Step 2: UDP <=> UTP. ATP + UDP <=> ADP + UTP (R00156, EC 2.7.4.6). Catalysed by nucleoside-diphosphate kinase: 117484704, nme3, nme4, 117493553, nme6, nme7; adenylate/nucleoside-diphosphate kinase: ak9.
Step 3: UTP => CTP. ATP + UTP + Ammonia <=> ADP + Orthophosphate + CTP (R00571, EC 6.3.4.2). Catalysed by CTP synthase: ctps1b (117474719), 117493745. Alternatively: ATP + UTP + L-Glutamine + H2O <=> ADP + Orthophosphate + CTP + L-Glutamate (R00573, EC 6.3.4.2). Catalysed by CTP synthase: ctps1b, 117493745.
Step 4: CTP <=> CDP. ATP + CDP <=> ADP + CTP (R00570, EC 2.7.4.6). Catalysed by nucleoside-diphosphate kinase: 117484704, nme3, nme4, 117493553, nme6, nme7; adenylate/nucleoside-diphosphate kinase: ak9.

[C1-unit interconversion, eukaryotes (module M00141, complete in this genome)]
Step 1: Tetrahydrofolate => 5,10-Methylenetetrahydrofolate. 5,10-Methylenetetrahydrofolate + Glycine + H2O <=> Tetrahydrofolate + L-Serine (R00945, EC 2.1.2.1). Catalysed by glycine hydroxymethyltransferase: shmt2 (117489484), shmt1 (117493589), 117494388.
Step 2: 5,10-Methylenetetrahydrofolate <=> 5,10-Methenyltetrahydrofolate. 5,10-Methylenetetrahydrofolate + NADP+ <=> 5,10-Methenyltetrahydrofolate + NADPH (R01220, EC 1.5.1.5). Catalysed by methylenetetrahydrofolate dehydrogenase (NADP+) / methenyltetrahydrofolate cyclohydrolase / formyltetrahydrofolate synthetase: mthfd1b (117476391). Alternatively: 5,10-Methylenetetrahydrofolate + NAD+ <=> 5,10-Methenyltetrahydrofolate + NADH (R01218, EC 1.5.1.15). Catalysed by methylenetetrahydrofolate dehydrogenase(NAD+) / 5,10-methenyltetrahydrofolate cyclohydrolase: 117472467, mthfd2 (117496918).
Step 3: 5,10-Methenyltetrahydrofolate <=> 10-Formyltetrahydrofolate. 5,10-Methenyltetrahydrofolate + H2O <=> 10-Formyltetrahydrofolate + H+ (R01655, EC 3.5.4.9). Catalysed by methylenetetrahydrofolate dehydrogenase (NADP+) / methenyltetrahydrofolate cyclohydrolase / formyltetrahydrofolate synthetase: mthfd1b; methylenetetrahydrofolate dehydrogenase(NAD+) / 5,10-methenyltetrahydrofolate cyclohydrolase: 117472467, mthfd2.
Step 4: 10-Formyltetrahydrofolate => Tetrahydrofolate. Tetrahydrofolate + Formate + ATP <=> ADP + Orthophosphate + 10-Formyltetrahydrofolate (R00943, EC 6.3.4.3). Catalysed by methylenetetrahydrofolate dehydrogenase (NADP+) / methenyltetrahydrofolate cyclohydrolase / formyltetrahydrofolate synthetase: mthfd1b; monofunctional C1-tetrahydrofolate synthase, mitochondrial: mthfd1l (117492566).

[Coenzyme A biosynthesis, pantothenate => CoA (module M00120, complete in this genome)]
Step 1: Pantothenate => D-4'-Phosphopantothenate. ATP + Pantothenate <=> ADP + D-4'-Phosphopantothenate (R03018, EC 2.7.1.33). Catalysed by type II pantothenate kinase: pank2 (117478649), pank1a (117499423).
Step 2: D-4'-Phosphopantothenate => (R)-4'-Phosphopantothenoyl-L-cysteine. ATP + D-4'-Phosphopantothenate + L-Cysteine <=> AMP + Diphosphate + (R)-4'-Phosphopantothenoyl-L-cysteine (R04230, EC 6.3.2.51). Catalysed by phosphopantothenate---cysteine ligase (ATP): ppcs (117489702).
Step 3: (R)-4'-Phosphopantothenoyl-L-cysteine => Pantetheine 4'-phosphate. (R)-4'-Phosphopantothenoyl-L-cysteine <=> Pantetheine 4'-phosphate + CO2 (R03269, EC 4.1.1.36). Catalysed by phosphopantothenoylcysteine decarboxylase: ppcdc (117491886).
Step 4: Pantetheine 4'-phosphate => Dephospho-CoA. ATP + Pantetheine 4'-phosphate <=> Diphosphate + Dephospho-CoA (R03035, EC 2.7.7.3). Catalysed by phosphopantetheine adenylyltransferase / dephospho-CoA kinase: coasy (117473464).
Step 5: Dephospho-CoA => CoA. ATP + Dephospho-CoA <=> ADP + CoA (R00130, EC 2.7.1.24). Catalysed by dephospho-CoA kinase: dcakd (117473467); phosphopantetheine adenylyltransferase / dephospho-CoA kinase: coasy.

[Molybdenum cofactor biosynthesis, GTP => molybdenum cofactor (module M00880, complete in this genome)]
Step 1: GTP => (8S)-3',8-Cyclo-7,8-dihydroguanosine 5'-triphosphate. GTP + S-Adenosyl-L-methionine + Reduced acceptor <=> (8S)-3',8-Cyclo-7,8-dihydroguanosine 5'-triphosphate + 5'-Deoxyadenosine + L-Methionine + Acceptor (R09394, EC 4.1.99.22). Catalysed by GTP 3',8-cyclase / cyclic pyranopterin monophosphate synthase: mocs1 (117476227).
Step 2: (8S)-3',8-Cyclo-7,8-dihydroguanosine 5'-triphosphate => Precursor Z. (8S)-3',8-Cyclo-7,8-dihydroguanosine 5'-triphosphate + H2O <=> Precursor Z + Diphosphate (R11372, EC 4.6.1.17). Catalysed by GTP 3',8-cyclase / cyclic pyranopterin monophosphate synthase: mocs1.
Step 3: Precursor Z => Molybdopterin. Precursor Z + 2 Thiocarboxy-[sulfur-carrier protein] <=> Molybdopterin + 2 Sulfur-carrier protein (R09395, EC 2.8.1.12). Catalysed by molybdopterin synthase catalytic subunit: 117471974.
Step 4: Molybdopterin => Adenylated molybdopterin. ATP + Molybdopterin <=> Diphosphate + Adenylated molybdopterin (R09726, EC 2.7.7.75). Catalysed by gephyrin: gphna (117486702), gphnb (117486860).
Step 5: Adenylated molybdopterin => Molybdoenzyme molybdenum cofactor. Adenylated molybdopterin + Molybdate <=> Molybdoenzyme molybdenum cofactor + AMP + H2O (R09735, EC 2.10.1.1). Catalysed by gephyrin: gphna, gphnb.

[Lipoic acid biosynthesis, animals and bacteria, octanoyl-ACP => dihydrolipoyl-H => dihydrolipoyl-E2 (module M00883, complete in this genome)]
Step 1: Octanoyl-[acp] => [Glycine cleavage system H]-N6-octanoyl-L-lysine. Octanoyl-[acp] + Glycine cleavage system H <=> [Glycine cleavage system H]-N6-octanoyl-L-lysine + Acyl-carrier protein (R12428, EC 2.3.1.181). Catalysed by lipoyl(octanoyl) transferase 2: 117474440, 117496562.
Step 2: [Glycine cleavage system H]-N6-octanoyl-L-lysine => Dihydrolipoylprotein. [Glycine cleavage system H]-N6-octanoyl-L-lysine + [Fe-S] cluster scaffold protein carrying a [4Fe-4S]2+ cluster + 2 S-Adenosyl-L-methionine + 2 Reduced [2Fe-2S] ferredoxin + 8 H+ <=> Dihydrolipoylprotein + [Fe-S] cluster scaffold protein + 2 Hydrogen sulfide + 4 Fe2+ + 2 L-Methionine + 2 5'-Deoxyadenosine + 2 Oxidized [2Fe-2S] ferredoxin (R12424, EC 2.8.1.8). Catalysed by lipoyl synthase: lias (117474499).
Step 3: Dihydrolipoylprotein => Enzyme N6-(dihydrolipoyl)lysine. Dihydrolipoylprotein + Lipoyl-carrier protein E2 <=> Glycine cleavage system H + Enzyme N6-(dihydrolipoyl)lysine (R12432, EC 2.3.1.204). Catalysed by lipoyltransferase 1: lipt1 (117472316).

[Glutathione biosynthesis, glutamate => glutathione (module M00118, complete in this genome)]
Step 1: L-Glutamate => gamma-L-Glutamyl-L-cysteine. ATP + L-Glutamate + L-Cysteine <=> ADP + Orthophosphate + gamma-L-Glutamyl-L-cysteine (R00894, EC 6.3.2.2). Catalysed by glutamate---cysteine ligase catalytic subunit: gclc (117499467); glutamate---cysteine ligase regulatory subunit: gclm (117497787).
Step 2: gamma-L-Glutamyl-L-cysteine => Glutathione. ATP + gamma-L-Glutamyl-L-cysteine + Glycine <=> ADP + Orthophosphate + Glutathione (R00497, EC 6.3.2.3). Catalysed by glutathione synthase: gss (117494242).

[Ascorbate biosynthesis, animals, glucose-1P => ascorbate (module M00129, partly present)]
Step 1: D-Glucose 1-phosphate => UDP-glucose. UTP + D-Glucose 1-phosphate <=> Diphosphate + UDP-glucose (R00289, EC 2.7.7.9). Catalysed by UTP--glucose-1-phosphate uridylyltransferase: 117481825, ugp2b (117487256).
Step 2: UDP-glucose => UDP-glucuronate. UDP-glucose + H2O + 2 NAD+ <=> UDP-glucuronate + 2 NADH + 2 H+ (R00286, EC 1.1.1.22). Catalysed by UDPglucose 6-dehydrogenase: ugdh (117474498).
Step 3: UDP-glucuronate => beta-D-Glucuronoside. UDP-glucuronate + ROH <=> UDP + beta-D-Glucuronoside (R01383, EC 2.4.1.17). Catalysed by glucuronosyltransferase: 117471455, 117471456, 117471473, 117471474, 117471475, 117471476, 117471477, 117472436, 117472437, 117472438, 117472513, 117472514, 117473750, 117485712, 117485713, ugt5g1 (117487703), 117489022, 117490395, 117490396, 117490397, 117490398, 117490764, 117491351.
Step 4: beta-D-Glucuronoside => D-Glucuronate. H2O + beta-D-Glucuronoside <=> D-Glucuronate + Alcohol (R01478, EC 3.2.1.31). Catalysed by beta-glucuronidase: gusb (117469429).
Step 5: D-Glucuronate => L-Gulonate. L-Gulonate + NADP+ <=> D-Glucuronate + NADPH + H+ (R01481, EC 1.1.1.2). Catalysed by alcohol dehydrogenase (NADP+): akr1a1a (117476059), akr1a1b (117490997).
Step 6: L-Gulonate => L-Gulono-1,4-lactone. L-Gulono-1,4-lactone + H2O <=> L-Gulonate (R02933, EC 3.1.1.17). Catalysed by gluconolactonase: rgn (117469131).
Step 7: L-Gulono-1,4-lactone => Ascorbate. Reaction R03184 then R00647 or R10053. No gene is listed for this step.

[De novo pyrimidine biosynthesis, glutamine (+ PRPP) => UMP (module M00051, partly present)]
Step 1: L-Glutamine => Carbamoyl phosphate. 2 ATP + L-Glutamine + HCO3- + H2O <=> 2 ADP + Orthophosphate + L-Glutamate + Carbamoyl phosphate (R00575, EC 6.3.5.5). Catalysed by carbamoyl-phosphate synthase / aspartate carbamoyltransferase / dihydroorotase: cad (117475139).
Step 2: Carbamoyl phosphate => N-Carbamoyl-L-aspartate. Carbamoyl phosphate + L-Aspartate <=> Orthophosphate + N-Carbamoyl-L-aspartate (R01397, EC 2.1.3.2). Catalysed by carbamoyl-phosphate synthase / aspartate carbamoyltransferase / dihydroorotase: cad.
Step 3: N-Carbamoyl-L-aspartate => (S)-Dihydroorotate. (S)-Dihydroorotate + H2O <=> N-Carbamoyl-L-aspartate (R01993, EC 3.5.2.3). Catalysed by carbamoyl-phosphate synthase / aspartate carbamoyltransferase / dihydroorotase: cad.
Step 4: (S)-Dihydroorotate => Orotate. (S)-Dihydroorotate + Quinone <=> Orotate + Hydroquinone (R01868, EC 1.3.5.2). Catalysed by dihydroorotate dehydrogenase: dhodh (117471214).
Step 5: Orotate + 5-Phospho-alpha-D-ribose 1-diphosphate => Orotidine 5'-phosphate. Orotidine 5'-phosphate + Diphosphate <=> Orotate + 5-Phospho-alpha-D-ribose 1-diphosphate (R01870, EC 2.4.2.10). Catalysed by uridine monophosphate synthetase: umps (117485904).
Step 6: Orotidine 5'-phosphate => UMP. Orotidine 5'-phosphate <=> UMP + CO2 (R00965, EC 4.1.1.23). Catalysed by uridine monophosphate synthetase: umps.

[Heme biosynthesis, bacteria, glutamyl-tRNA => coproporphyrin III => heme (module M00926, partly present)]
Step 1: L-Glutamyl-tRNA(Glu) => (S)-4-Amino-5-oxopentanoate. Reaction R04109. No gene is listed for this step.
Step 2: (S)-4-Amino-5-oxopentanoate => 5-Aminolevulinate. Reaction R02272. No gene is listed for this step.
Step 3: 5-Aminolevulinate => Porphobilinogen. Reaction R00036 (alad), as in step 2 of module M00868.
Step 4: Porphobilinogen => Hydroxymethylbilane. Reaction R00084 (117468714), as in step 3 of module M00868.
Step 5: Hydroxymethylbilane => Uroporphyrinogen III. Reaction R03165 (uros), as in step 4 of module M00868.
Step 6: Uroporphyrinogen III => Coproporphyrinogen III. Reaction R03197 (urod), as in step 5 of module M00868.
Step 7: Coproporphyrinogen III => Coproporphyrin III. Coproporphyrinogen III + 3 Oxygen <=> Coproporphyrin III + 3 Hydrogen peroxide (R04178, EC 1.3.3.15). Catalysed by protoporphyrinogen/coproporphyrinogen III oxidase: ppox.
Step 8: Coproporphyrin III => Fe-coproporphyrin III. Fe-coproporphyrin III + 2 H+ <=> Coproporphyrin III + Fe2+ (R11329, EC 4.99.1.9). Catalysed by protoporphyrin/coproporphyrin ferrochelatase: fech.
Step 9: Fe-coproporphyrin III => Heme. Reaction R11522. No gene is listed for this step.

[NAD biosynthesis, aspartate => quinolinate => NAD (module M00115, partly present)]
Step 1: L-Aspartate => Iminoaspartate. L-Aspartate + NAD+ <=> Iminoaspartate + NADH + H+ (R07410, EC 1.4.1.21). Catalysed by aspartate dehydrogenase: aspdh (117492402). Alternatively: L-Aspartate + NADP+ <=> Iminoaspartate + NADPH + H+ (R07407, EC 1.4.1.21). Catalysed by aspartate dehydrogenase: aspdh.
Step 2: Iminoaspartate => Quinolinate. Reaction R04292. No gene is listed for this step.
Step 3: Quinolinate => Nicotinate D-ribonucleotide. Reaction R03348 (117481752), as in step 7 of module M00912.
Step 4: Nicotinate D-ribonucleotide => Deamino-NAD+. Reaction R03005 (117488585, 117494197, nmnat2), as in step 8 of module M00912.
Step 5: Deamino-NAD+ => NAD+. Reaction R00257 (nadsyn1), as in step 9 of module M00912.

[Lipoic acid biosynthesis, plants and bacteria, octanoyl-ACP => dihydrolipoyl-E2/H (module M00881, partly present)]
Step 1: Octanoyl-[acp] => [Lipoyl-carrier protein E2]-N6-octanoyl-L-lysine. Octanoyl-[acp] + Lipoyl-carrier protein E2 <=> [Lipoyl-carrier protein E2]-N6-octanoyl-L-lysine + Acyl-carrier protein (R12427, EC 2.3.1.181). Catalysed by lipoyltransferase 1: lipt1.
Step 2: [Lipoyl-carrier protein E2]-N6-octanoyl-L-lysine => Enzyme N6-(dihydrolipoyl)lysine. [Lipoyl-carrier protein E2]-N6-octanoyl-L-lysine + [Fe-S] cluster scaffold protein carrying a [4Fe-4S]2+ cluster + 2 S-Adenosyl-L-methionine + 2 Reduced [2Fe-2S] ferredoxin + 8 H+ <=> Enzyme N6-(dihydrolipoyl)lysine + [Fe-S] cluster scaffold protein + 2 Hydrogen sulfide + 4 Fe2+ + 2 L-Methionine + 2 5'-Deoxyadenosine + 2 Oxidized [2Fe-2S] ferredoxin (R12423, EC 2.8.1.8). Catalysed by lipoyl synthase: lias.
Step 3: From the substrate of step 1: Octanoyl-[acp] => [Glycine cleavage system H]-N6-octanoyl-L-lysine. Reaction R12428 (117474440, 117496562), as in step 1 of module M00883.
Step 4: [Glycine cleavage system H]-N6-octanoyl-L-lysine => Dihydrolipoylprotein. Reaction R12424 (lias), as in step 2 of module M00883.

[Further reactions]
L-Glutamate => L-Glutamyl-tRNA(Glu). tRNA(Glu) + L-Glutamate + ATP <=> L-Glutamyl-tRNA(Glu) + Diphosphate + AMP (R05578, EC 6.1.1.17). Catalysed by glutamyl-tRNA synthetase: ears2 (117481552); bifunctional glutamyl/prolyl-tRNA synthetase: eprs1 (117472250).
Malonyl-[acp] methyl ester => 3-Ketoglutaryl-[acp] methyl ester. Malonyl-[acp] methyl ester + Malonyl-[acyl-carrier protein] <=> 3-Ketoglutaryl-[acp] methyl ester + CO2 + Acyl-carrier protein (R10115, EC 2.3.1.179). Catalysed by 3-oxoacyl-[acyl-carrier-protein] synthase II: oxsm (117482847).
Glutaryl-[acp] methyl ester => 3-Ketopimeloyl-[acp] methyl ester. Glutaryl-[acp] methyl ester + Malonyl-[acyl-carrier protein] <=> 3-Ketopimeloyl-[acp] methyl ester + CO2 + Acyl-carrier protein (R10119, EC 2.3.1.179). Catalysed by 3-oxoacyl-[acyl-carrier-protein] synthase II: oxsm.
Riboflavin => FMN. ATP + Riboflavin <=> ADP + FMN (R00549, EC 2.7.1.26). Catalysed by riboflavin kinase: rfk (117472763).
FMN => FAD. ATP + FMN <=> Diphosphate + FAD (R00161, EC 2.7.7.2). Catalysed by FAD synthetase: flad1 (117480733).
5-Methoxy-2-methyl-3-(all-trans-polyprenyl)benzene-1,4-diol => 3-Demethylubiquinol. 5-Methoxy-2-methyl-3-(all-trans-polyprenyl)benzene-1,4-diol + Reduced acceptor + Oxygen <=> 3-Demethylubiquinol + Acceptor + H2O (R12067, EC 1.14.99.60). Catalysed by 3-demethoxyubiquinol 3-hydroxylase: coq7.
Cob(II)yrinate a,c diamide => Adenosyl cobyrinate a,c diamide. 2 ATP + 2 Cob(II)yrinate a,c diamide + [Reduced NADPH---hemoprotein reductase] <=> 2 Triphosphate + 2 Adenosyl cobyrinate a,c diamide + [Oxidized NADPH---hemoprotein reductase] (R12184, EC 2.5.1.17). Catalysed by cob(I)alamin adenosyltransferase: mmab (117475975).
D-Fructose 6-phosphate => D-Mannose 6-phosphate. D-Mannose 6-phosphate <=> D-Fructose 6-phosphate (R00772, EC 5.3.1.8). Catalysed by mannose-6-phosphate isomerase: mpi (117497274).
D-Mannose 6-phosphate <=> D-Mannose 1-phosphate (R01818, EC 5.4.2.8). Catalysed by phosphomannomutase: pmm2 (117474912), pmm1 (117492166).
D-Mannose 1-phosphate => GDP-mannose. GTP + D-Mannose 1-phosphate <=> Diphosphate + GDP-mannose (R00885, EC 2.7.7.13). Catalysed by mannose-1-phosphate guanylyltransferase: gmppaa (117485828), gmppb (117497893).
Dihydropteroate => Dihydrofolate. ATP + Dihydropteroate + L-Glutamate <=> ADP + Orthophosphate + Dihydrofolate (R02237, EC 6.3.2.17). Catalysed by folylpolyglutamate synthase: fpgs (117478981).
Dihydrofolate <=> Tetrahydrofolate. Tetrahydrofolate + NAD+ <=> Dihydrofolate + NADH + H+ (R00936, EC 1.5.1.3). Catalysed by dihydrofolate reductase: dhfr (117472881), zgc:153031 (117491233).
Dihydrofolate <=> Tetrahydrofolate. Tetrahydrofolate + NADP+ <=> Dihydrofolate + NADPH + H+ (R00939, EC 1.5.1.3). Catalysed by dihydrofolate reductase: dhfr, zgc:153031.
2-Oxo-3-hydroxy-4-phosphobutanoate <=> O-Phospho-4-hydroxy-L-threonine. O-Phospho-4-hydroxy-L-threonine + 2-Oxoglutarate <=> 2-Oxo-3-hydroxy-4-phosphobutanoate + L-Glutamate (R05085, EC 2.6.1.52). Catalysed by phosphoserine aminotransferase: psat1 (117473152).
Pyridoxine phosphate => Pyridoxal phosphate. Pyridoxine phosphate + Oxygen <=> Hydrogen peroxide + Pyridoxal phosphate (R00278, EC 1.4.3.5). Catalysed by pyridoxamine 5'-phosphate oxidase: pnpo (117474142).
Thiamin monophosphate => Thiamine. Thiamin monophosphate + H2O <=> Thiamine + Orthophosphate (R02135, EC 3.1.3.1). Catalysed by alkaline phosphatase: alp3 (117475926), alpl (117489304), 117495894, alpi.1 (117495898).
Thiamine => Thiamin diphosphate. ATP + Thiamine <=> AMP + Thiamin diphosphate (R00619, EC 2.7.6.2). Catalysed by thiamine pyrophosphokinase: tpk1 (117484146).
L-Valine <=> 3-Methyl-2-oxobutanoic acid. L-Valine + 2-Oxoglutarate <=> 3-Methyl-2-oxobutanoic acid + L-Glutamate (R01214, EC 2.6.1.42). Catalysed by branched-chain amino acid aminotransferase: bcat2 (117493270).
3-Aminopropanal => beta-Alanine. 3-Aminopropanal + NAD+ + H2O <=> beta-Alanine + NADH + H+ (R00904, EC 1.2.1.3). Catalysed by aldehyde dehydrogenase (NAD+): 117468703, 117468704, 117470728, aldh16a1 (117479085), aldh3a2b (117490492).
7,8-Dihydroneopterin 3'-triphosphate => 7,8-Dihydroneopterin. 7,8-Dihydroneopterin 3'-triphosphate + 3 H2O <=> 7,8-Dihydroneopterin + 3 Orthophosphate (R04620, EC 3.1.3.1). Catalysed by alkaline phosphatase: alp3, alpl, 117495894, alpi.1.
Phylloquinol => Vitamin K1 epoxide. Gla protein + Vitamin K1 epoxide + H2O <=> Gla protein precursor + Phylloquinol + CO2 + Oxygen (R05144, EC 4.1.1.90). Catalysed by vitamin K-dependent gamma-carboxylase: ggcx (117476452).
Vitamin K1 epoxide => Phylloquinone. Phylloquinone + Oxidized dithiothreitol + H2O <=> Vitamin K1 epoxide + Dithiothreitol (R03511, EC 1.17.4.4). Catalysed by vitamin-K-epoxide reductase (warfarin-sensitive): vkorc1l1 (117469002), vkorc1 (117473349).
Phylloquinone => Phylloquinol. Phylloquinone + NADH + H+ <=> Phylloquinol + NAD+ (R03816, EC 1.6.5.2). Catalysed by NAD(P)H dehydrogenase (quinone): nqo1 (117471354), 117480998, 117481004, 117481032, 117481033, 117481034, 117481036, 117481039, 117481040, 117481041, 117481042, 117481043, 117481205, 117481206, 117481207, 117481208, 117481210, 117481213.
Heme => Heme O. Heme + H2O + trans,trans-Farnesyl diphosphate <=> Heme O + Diphosphate (R07411, EC 2.5.1.141). Catalysed by heme o synthase: cox10 (117473713).
Heme O => Heme A. Heme O + H2O + 2 Acceptor <=> Heme A + 2 Reduced acceptor (R07412, EC 1.17.99.9). Catalysed by heme a synthase: cox15 (117499385).
GTP => 7,8-Dihydroneopterin 3'-triphosphate. GTP + H2O <=> 7,8-Dihydroneopterin 3'-triphosphate + Formate (R00424, EC 3.5.4.16). Catalysed by GTP cyclohydrolase IA: gch1 (117471889), gch2 (117473471), 117495823, 117496022.
7,8-Dihydroneopterin 3'-triphosphate => 6-Pyruvoyltetrahydropterin. 7,8-Dihydroneopterin 3'-triphosphate <=> 6-Pyruvoyltetrahydropterin + Triphosphate (R04286, EC 4.2.3.12). Catalysed by 6-pyruvoyltetrahydropterin/6-carboxytetrahydropterin synthase: pts (117482588).
6-Pyruvoyltetrahydropterin => Tetrahydrobiopterin. Tetrahydrobiopterin + 2 NADP+ <=> 6-Pyruvoyltetrahydropterin + 2 NADPH + 2 H+ (R08208, EC 1.1.1.153). Catalysed by sepiapterin reductase: sprb (117473192), spra (117478898).
Menaquinol => 2,3-Epoxymenaquinone. 2,3-Epoxymenaquinone + Gla protein + H2O <=> Menaquinol + Gla protein precursor + CO2 + Oxygen (R09991, EC 4.1.1.90). Catalysed by vitamin K-dependent gamma-carboxylase: ggcx.
2,3-Epoxymenaquinone => Menaquinone. 2,3-Epoxymenaquinone + Dithiothreitol <=> Menaquinone + Oxidized dithiothreitol + H2O (R09992, EC 1.17.4.4). Catalysed by vitamin-K-epoxide reductase (warfarin-sensitive): vkorc1l1, vkorc1.
Menaquinone => Menaquinol. Menaquinone + H+ + NADH <=> Menaquinol + NAD+ (R02964, EC 1.6.5.2). Catalysed by NAD(P)H dehydrogenase (quinone): nqo1, 117480998, 117481004, 117481032, 117481033, 117481034, 117481036, 117481039, 117481040, 117481041, 117481042, 117481043, 117481205, 117481206, 117481207, 117481208, 117481210, 117481213.
NAD+ => NADP+. ATP + NAD+ <=> ADP + NADP+ (R00104, EC 2.7.1.23). Catalysed by NAD+ kinase: nadk2 (117479028), nadka (117494019), nadkb (117500338).
Dihydrofolate <=> Folate. Dihydrofolate + NAD+ <=> Folate + NADH + H+ (R02235, EC 1.5.1.3). Catalysed by dihydrofolate reductase: dhfr, zgc:153031.
Folate => Tetrahydrofolate. Tetrahydrofolate + 2 NAD+ <=> Folate + 2 NADH + 2 H+ (R00937, EC 1.5.1.3). Catalysed by dihydrofolate reductase: dhfr, zgc:153031.
Tetrahydrofolate <=> THF-L-glutamate. ATP + Tetrahydrofolate + L-Glutamate <=> ADP + Orthophosphate + THF-L-glutamate (R00942, EC 6.3.2.17). Catalysed by folylpolyglutamate synthase: fpgs.
Folate => Tetrahydrofolate. Tetrahydrofolate + 2 NADP+ <=> Folate + 2 NADPH + 2 H+ (R00940, EC 1.5.1.3). Catalysed by dihydrofolate reductase: dhfr, zgc:153031.
Dihydrofolate <=> Folate. Dihydrofolate + NADP+ <=> Folate + NADPH + H+ (R02236, EC 1.5.1.3). Catalysed by dihydrofolate reductase: dhfr, zgc:153031.
Enzyme N6-(dihydrolipoyl)lysine <=> Enzyme N6-(lipoyl)lysine. Enzyme N6-(dihydrolipoyl)lysine + NAD+ <=> Enzyme N6-(lipoyl)lysine + NADH + H+ (R07618, EC 1.8.1.4). Catalysed by dihydrolipoyl dehydrogenase: dldh (117479815).
beta-Carotene => Retinal. beta-Carotene + Oxygen <=> 2 Retinal (R00032, EC 1.13.11.63). Catalysed by beta-carotene 15,15'-dioxygenase: bco1l (117472313), bco1 (117483913).
Pyridoxal <=> Pyridoxal phosphate. Pyridoxal phosphate + H2O <=> Pyridoxal + Orthophosphate (R00173, EC 3.1.3.74). Catalysed by pyridoxal phosphatase: pdxp (117472767); pyridoxal phosphate phosphatase PHOSPHO2: phospho2 (117484248).
Pyridoxal <=> Pyridoxal phosphate. ATP + Pyridoxal <=> ADP + Pyridoxal phosphate (R00174, EC 2.7.1.35). Catalysed by pyridoxine kinase: 117485956, 117490912.
L-Methionine => S-Adenosyl-L-methionine. Orthophosphate + Diphosphate + S-Adenosyl-L-methionine <=> ATP + L-Methionine + H2O (R00177, EC 2.5.1.6). Catalysed by S-adenosylmethionine synthetase: 117474113, mat2aa (117476630), mat2al (117476802), mat2ab (117496828), mat1a (117499659).
Nicotinate => Nicotinate D-ribonucleotide. Nicotinate D-ribonucleotide + Diphosphate + ADP + Orthophosphate <=> Nicotinate + 5-Phospho-alpha-D-ribose 1-diphosphate + ATP + H2O + H+ (R01724, EC 6.3.4.21). Catalysed by nicotinate phosphoribosyltransferase: naprt (117495769).
Cob(I)alamin => Cobamide coenzyme. ATP + Cob(I)alamin <=> Triphosphate + Cobamide coenzyme (R01492, EC 2.5.1.17). Catalysed by cob(I)alamin adenosyltransferase: mmab.
Pyridoxine <=> Pyridoxine phosphate. ATP + Pyridoxine <=> ADP + Pyridoxine phosphate (R01909, EC 2.7.1.35). Catalysed by pyridoxine kinase: 117485956, 117490912.
Pyridoxine <=> Pyridoxine phosphate. Pyridoxine + Orthophosphate <=> Pyridoxine phosphate + H2O (R01911, EC 3.1.3.74). Catalysed by pyridoxal phosphatase: pdxp; pyridoxal phosphate phosphatase PHOSPHO2: phospho2.
Retinol <=> Retinal. Retinol + NAD+ <=> Retinal + NADH + H+ (R02124, EC 1.1.1.105). Catalysed by all-trans-retinol dehydrogenase (NAD+): 117473770, 117478553.
3-(4-Hydroxyphenyl)pyruvate => Homogentisate. 3-(4-Hydroxyphenyl)pyruvate + Oxygen <=> Homogentisate + CO2 (R02521, EC 1.13.11.27). Catalysed by 4-hydroxyphenylpyruvate dioxygenase: hpda (117468511), hpdb (117472722).
L-Cysteine => [Enzyme]-S-sulfanylcysteine. [Enzyme]-cysteine + L-Cysteine <=> [Enzyme]-S-sulfanylcysteine + L-Alanine (R07460, EC 2.8.1.7). Catalysed by cysteine desulfurase: nfs1 (117489529).
Retinol <=> Retinal. Retinol + NADP+ <=> Retinal + NADPH + H+ (R08379, EC 1.1.1.300). Catalysed by short-chain dehydrogenase/reductase 3: dhrs3b (117489360); retinol dehydrogenase 12: si:ch211-107o10.3 (117471483), zgc:112332 (117483893), si:dkey-73n8.3 (117483894), 117491866, rdh12 (117493757), rdh12l (117498336); retinol dehydrogenase 13: 117473327.
7,8-Dihydrobiopterin => Tetrahydrobiopterin. Tetrahydrobiopterin + NADP+ <=> 7,8-Dihydrobiopterin + NADPH + H+ (R11765, EC 1.5.1.3). Catalysed by dihydrofolate reductase: dhfr, zgc:153031.
THF-polyglutamate <=> THF-polyglutamate. ATP + THF-polyglutamate(n) + L-Glutamate <=> ADP + Orthophosphate + THF-polyglutamate(n+1) (R04241, EC 6.3.2.17). Catalysed by folylpolyglutamate synthase: fpgs.
THF-polyglutamate => Tetrahydrofolate. THF-polyglutamate + (n-1) H2O <=> Tetrahydrofolate + (n-1) L-Glutamate (R04242, EC 3.4.19.9). Catalysed by gamma-glutamyl hydrolase: gghl (117473248), 117496101, 117496109, 117496946, zgc:171566 (117497892).

[Modules complete in this genome]
Ubiquinone biosynthesis, eukaryotes, 4-hydroxybenzoate + polyprenyl-PP => ubiquinone (M00128)
Adenine ribonucleotide biosynthesis, IMP => ADP,ATP (M00049)
Pyrimidine ribonucleotide biosynthesis, UMP => UDP/UTP,CDP/CTP (M00052)
C1-unit interconversion, eukaryotes (M00141)
Glutathione biosynthesis, glutamate => glutathione (M00118)
Coenzyme A biosynthesis, pantothenate => CoA (M00120)
Heme biosynthesis, animals and fungi, glycine => heme (M00868)
Tetrahydrobiopterin biosynthesis, GTP => BH4 (M00842)
Lipoic acid biosynthesis, eukaryotes, octanoyl-ACP => dihydrolipoyl-H (M00882)
Lipoic acid biosynthesis, animals and bacteria, octanoyl-ACP => dihydrolipoyl-H => dihydrolipoyl-E2 (M00883)
Molybdenum cofactor biosynthesis, GTP => molybdenum cofactor (M00880)
NAD biosynthesis, tryptophan => quinolinate => NAD (M00912)
